Path2Models BMID000000141226: Streptomycin biosynthesis
Organism: Desulfovibrio aespoeensis (strain ATCC 700646 / DSM 10631 / Aspo-2)
8 reactions and 17 genes.
The model assigns no subsystems; reactions are grouped by the KEGG pathway of their KEGG reaction, so a group may be only a fragment of its pathway. Arrows are two-way because the pipeline did not curate directions.

1. ATP:D-glucose 6-phosphotransferase, EC 2.7.1.1, 2.7.1.2
   H(+) + beta-D-glucose 6-phosphate(2-) + ADP ⇌ ATP + D-glucopyranose  (intracellular)
   Genes: Daes_1428

2. dTDP-6-deoxy-L-talose:NADP+ 4-oxidoreductase, EC 1.1.1.133, 1.1.1.134
   H(+) + dTDP-4-dehydro-6-deoxy-L-mannose(2-) + NADPH ⇌ NADP(+) + dTDP-6-deoxy-beta-L-mannose  (intracellular)
   Genes: Daes_1317 or MetaCyc_GH9Z_1341_MONOMER

3. dTDP-4-dehydro-6-deoxy-D-glucose 3,5-epimerase, EC 5.1.3.13
   dTDP-4-dehydro-6-deoxy-L-mannose(2-) ⇌ dTDP-4-dehydro-6-deoxy-alpha-D-glucose  (intracellular)
   Genes: Daes_2107 or Daes_3270 or MetaCyc_GH9Z_2152_MONOMER or MetaCyc_GH9Z_3332_MONOMER

4. dTDPglucose 4,6-hydro-lyase, EC 4.2.1.46
   H2O + dTDP-4-dehydro-6-deoxy-alpha-D-glucose ⇌ dTDP-alpha-D-glucose  (intracellular)
   Genes: Daes_1284 or Daes_1318 or MetaCyc_GH9Z_1342_MONOMER

5. dTTP:alpha-D-glucose-1-phosphate thymidylyltransferase, EC 2.7.7.24, 2.7.7.33
   H(+) + diphosphate(3-) + dTDP-alpha-D-glucose ⇌ H(+) + dTTP(3-) + alpha-D-glucose 1-phosphate(2-)  (intracellular)
   Genes: Daes_1930 or MetaCyc_GH9Z_751_MONOMER or MetaCyc_GH9Z_1973_MONOMER

6. alpha-D-Glucose 1-phosphate 1,6-phosphomutase, EC 5.4.2.2, 5.4.2.5
   beta-D-glucose 6-phosphate(2-) ⇌ alpha-D-glucose 1-phosphate(2-)  (intracellular)
   Genes: Daes_0189 or Daes_0973

7. 1D-myo-inositol-3-phosphate lyase (isomerizing), EC 5.5.1.4
   beta-D-glucose 6-phosphate(2-) ⇌ 1D-myo-inositol 3-phosphate(2-)  (intracellular)

8. 1D-myo-Inositol 3-phosphate phosphohydrolase, EC 3.1.3.25
   H2O + 1D-myo-inositol 3-phosphate(2-) ⇌ myo-inositol + phosphate  (intracellular)
   Genes: Daes_1561 or MetaCyc_GH9Z_1589_MONOMER